ecModel (SysBioChalmers/EnzymeConstrained_humanModels): Nucleotide metabolism (part 3 of 3)
Organism: Homo sapiens
564 reactions and 160 genes.

373. (No1) (HMR_8473No1)
   deoxyadenosine + H2O + 1.5432e-06 prot_P00813 → deoxyinosine + NH3  (extracellular)
   Genes: ADA

374. (arm) (arm_HMR_8474)
   ATP + 2 H2O → pmet_HMR_8474  (extracellular)
   Genes: ENTPD2 or ENTPD1 or ENTPD3 or CANT1 or ENTPD5 or ENTPD8 or ENTPD4 or ENTPD6

375. (No1) (HMR_8474No1)
   0.0011574 prot_Q9Y5L3 + pmet_HMR_8474 → AMP + 2 H+ + 2 Pi  (extracellular)
   Genes: ENTPD2

376. (No2) (HMR_8474No2)
   3.23e-07 prot_P49961 + pmet_HMR_8474 → AMP + 2 H+ + 2 Pi  (extracellular)
   Genes: ENTPD1

377. (No3) (HMR_8474No3)
   3.23e-07 prot_O75355 + pmet_HMR_8474 → AMP + 2 H+ + 2 Pi  (extracellular)
   Genes: ENTPD3

378. (No4) (HMR_8474No4)
   1.1671e-06 prot_Q8WVQ1 + pmet_HMR_8474 → AMP + 2 H+ + 2 Pi  (extracellular)
   Genes: CANT1

379. (No5) (HMR_8474No5)
   7.2527e-08 prot_O75356 + pmet_HMR_8474 → AMP + 2 H+ + 2 Pi  (extracellular)
   Genes: ENTPD5

380. (No6) (HMR_8474No6)
   3.23e-07 prot_Q5MY95 + pmet_HMR_8474 → AMP + 2 H+ + 2 Pi  (extracellular)
   Genes: ENTPD8

381. (No7) (HMR_8474No7)
   1.1671e-06 prot_Q9Y227 + pmet_HMR_8474 → AMP + 2 H+ + 2 Pi  (extracellular)
   Genes: ENTPD4

382. (No8) (HMR_8474No8)
   1.1671e-06 prot_O75354 + pmet_HMR_8474 → AMP + 2 H+ + 2 Pi  (extracellular)
   Genes: ENTPD6

383. (arm) (arm_HMR_8482)
   H+ + NADPH + oxidized thioredoxin → pmet_HMR_8482  (mitochondria)
   Genes: TXNRD2 or TXNRD3 or TXNRD1

384. (No1) (HMR_8482No1)
   8.3417e-06 prot_Q9NNW7 [extracellular] + pmet_HMR_8482 [mitochondria] → NADP+ [mitochondria] + thioredoxin [mitochondria]
   Genes: TXNRD2

385. (No2) (HMR_8482No2)
   8.3417e-06 prot_Q86VQ6 [extracellular] + pmet_HMR_8482 [mitochondria] → NADP+ [mitochondria] + thioredoxin [mitochondria]
   Genes: TXNRD3

386. (No3) (HMR_8482No3)
   8.3417e-06 prot_Q16881 [extracellular] + pmet_HMR_8482 [mitochondria] → NADP+ [mitochondria] + thioredoxin [mitochondria]
   Genes: TXNRD1

387. (arm) (arm_HMR_8485)
   H2O + UDP → pmet_HMR_8485  (Golgi apparatus)
   Genes: CANT1 or ENTPD4 or ENTPD6

388. (No1) (HMR_8485No1)
   1.1671e-06 prot_Q8WVQ1 [extracellular] + pmet_HMR_8485 [Golgi apparatus] → H+ [Golgi apparatus] + Pi [Golgi apparatus] + UMP [Golgi apparatus]
   Genes: CANT1

389. (No2) (HMR_8485No2)
   1.1671e-06 prot_Q9Y227 [extracellular] + pmet_HMR_8485 [Golgi apparatus] → H+ [Golgi apparatus] + Pi [Golgi apparatus] + UMP [Golgi apparatus]
   Genes: ENTPD4

390. (No3) (HMR_8485No3)
   1.1671e-06 prot_O75354 [extracellular] + pmet_HMR_8485 [Golgi apparatus] → H+ [Golgi apparatus] + Pi [Golgi apparatus] + UMP [Golgi apparatus]
   Genes: ENTPD6

391. (arm) (arm_HMR_8487)
   H2O + UMP → pmet_HMR_8487  (extracellular)
   Genes: NT5C3A or NT5E

392. (No1) (HMR_8487No1)
   9.6117e-07 prot_Q9H0P0 + pmet_HMR_8487 → Pi + uridine  (extracellular)
   Genes: NT5C3A

393. (No2) (HMR_8487No2)
   9.6117e-07 prot_P21589 + pmet_HMR_8487 → Pi + uridine  (extracellular)
   Genes: NT5E

394. (No1) (HMR_8488No1)
   H2O [cytosol] + XTP [cytosol] + 4.2735e-07 prot_Q9BY32 [extracellular] → H+ [cytosol] + PPi [cytosol] + xanthosine-5-phosphate [cytosol]
   Genes: ITPA

395. (No1) (HMR_8489No1)
   H2O [cytosol] + ITP [cytosol] + 4.2735e-07 prot_Q9BY32 [extracellular] → H+ [cytosol] + IMP [cytosol] + PPi [cytosol]
   Genes: ITPA

396. (No1) (HMR_8493No1)
   dCMP [lysosome] + H2O [lysosome] + 1.1574e-06 prot_P11117 [extracellular] → deoxycytidine [lysosome] + Pi [lysosome]
   Genes: ACP2

397. (No1) (HMR_8494No1)
   dAMP [lysosome] + H2O [lysosome] + 1.1574e-06 prot_P11117 [extracellular] → deoxyadenosine [lysosome] + Pi [lysosome]
   Genes: ACP2

398. (No1) (HMR_8495No1)
   dGMP [lysosome] + H2O [lysosome] + 1.1574e-06 prot_P11117 [extracellular] → deoxyguanosine [lysosome] + Pi [lysosome]
   Genes: ACP2

399. ADPribose Diphosphatase, Mitochondrial (No1) (ADPRDPmNo1)
   H2O [mitochondria] + ADP-ribose [mitochondria] + 7.9365e-06 prot_Q9BW91 [extracellular] → AMP [mitochondria] + 2 H+ [mitochondria] + ribose-5-phosphate [mitochondria]
   Genes: NUDT9

400. (reversible) (No1) (HMR_3967_REVNo1)
   CMP [cytosol] + GTP [cytosol] + 2.1368e-06 prot_P30085 [extracellular] → CDP [cytosol] + GDP [cytosol]
   Genes: CMPK1

401. (reversible) (No1) (HMR_4024_REVNo1)
   ATP [cytosol] + CMP [cytosol] + 2.1368e-06 prot_P30085 [extracellular] → ADP [cytosol] + CDP [cytosol]
   Genes: CMPK1

402. (reversible) (No1) (HMR_4026_REVNo1)
   ATP [mitochondria] + CMP [mitochondria] + 2.1368e-06 prot_Q5EBM0 [extracellular] → ADP [mitochondria] + CDP [mitochondria]
   Genes: CMPK2

403. (No1) (HMR_4026No1)
   ADP [mitochondria] + CDP [mitochondria] + 1.4775e-06 prot_Q5EBM0 [extracellular] → ATP [mitochondria] + CMP [mitochondria]
   Genes: CMPK2

404. (reversible) (No1) (HMR_7800_REVNo1)
   AMP [cytosol] + GTP [cytosol] + 3.2978e-07 prot_Q9Y6K8 [extracellular] → ADP [cytosol] + GDP [cytosol]
   Genes: AK5

405. (reversible) (No1) (HMR_7801_REVNo1)
   AMP [mitochondria] + GTP [mitochondria] + 2.3742e-06 prot_Q9UIJ7 [extracellular] → ADP [mitochondria] + GDP [mitochondria]
   Genes: AK3

406. (reversible) (arm) (arm_HMR_7882_REV)
   ATP + GDP → pmet_HMR_7882_REV  (nucleus)
   Genes: NME1-NME2 or NME1 or NME2

407. (reversible) (No1) (HMR_7882_REVNo1)
   1.0522e-06 prot_P15531 [extracellular] + pmet_HMR_7882_REV [nucleus] → ADP [nucleus] + GTP [nucleus]
   Genes: NME1

408. (reversible) (No2) (HMR_7882_REVNo2)
   1.0522e-06 prot_P22392 [extracellular] + pmet_HMR_7882_REV [nucleus] → ADP [nucleus] + GTP [nucleus]
   Genes: NME2

409. (reversible) (arm) (arm_HMR_7883_REV)
   ATP + UDP → pmet_HMR_7883_REV  (mitochondria)
   Genes: NME1-NME2 or NME3 or NME4 or NME5 or NME7 or AK9 or NME6 or NME1 or NME2

410. (reversible) (No1) (HMR_7883_REVNo1)
   1.0522e-06 prot_Q13232 [extracellular] + pmet_HMR_7883_REV [mitochondria] → ADP [mitochondria] + UTP [mitochondria]
   Genes: NME3

411. (arm) (arm_HMR_7883)
   ADP + UTP → pmet_HMR_7883  (mitochondria)
   Genes: NME1-NME2 or NME3 or NME4 or NME5 or NME7 or AK9 or NME6 or NME1 or NME2

412. (No1) (HMR_7883No1)
   1.9841e-07 prot_Q13232 [extracellular] + pmet_HMR_7883 [mitochondria] → ATP [mitochondria] + UDP [mitochondria]
   Genes: NME3

413. (No2) (HMR_7883No2)
   1.9841e-07 prot_O00746 [extracellular] + pmet_HMR_7883 [mitochondria] → ATP [mitochondria] + UDP [mitochondria]
   Genes: NME4

414. (No3) (HMR_7883No3)
   5.5556e-07 prot_P56597 [extracellular] + pmet_HMR_7883 [mitochondria] → ATP [mitochondria] + UDP [mitochondria]
   Genes: NME5

415. (No4) (HMR_7883No4)
   1.9841e-07 prot_Q9Y5B8 [extracellular] + pmet_HMR_7883 [mitochondria] → ATP [mitochondria] + UDP [mitochondria]
   Genes: NME7

416. (No5) (HMR_7883No5)
   5.5556e-07 prot_Q5TCS8 [extracellular] + pmet_HMR_7883 [mitochondria] → ATP [mitochondria] + UDP [mitochondria]
   Genes: AK9

417. (No6) (HMR_7883No6)
   1.9841e-07 prot_O75414 [extracellular] + pmet_HMR_7883 [mitochondria] → ATP [mitochondria] + UDP [mitochondria]
   Genes: NME6

418. (No7) (HMR_7883No7)
   1.9841e-07 prot_P15531 [extracellular] + pmet_HMR_7883 [mitochondria] → ATP [mitochondria] + UDP [mitochondria]
   Genes: NME1

419. (No8) (HMR_7883No8)
   1.9841e-07 prot_P22392 [extracellular] + pmet_HMR_7883 [mitochondria] → ATP [mitochondria] + UDP [mitochondria]
   Genes: NME2

420. (reversible) (No2) (HMR_7883_REVNo2)
   1.0522e-06 prot_O00746 [extracellular] + pmet_HMR_7883_REV [mitochondria] → ADP [mitochondria] + UTP [mitochondria]
   Genes: NME4

421. (reversible) (No3) (HMR_7883_REVNo3)
   1.0522e-06 prot_P56597 [extracellular] + pmet_HMR_7883_REV [mitochondria] → ADP [mitochondria] + UTP [mitochondria]
   Genes: NME5

422. (reversible) (No4) (HMR_7883_REVNo4)
   1.0522e-06 prot_Q9Y5B8 [extracellular] + pmet_HMR_7883_REV [mitochondria] → ADP [mitochondria] + UTP [mitochondria]
   Genes: NME7

423. (reversible) (No5) (HMR_7883_REVNo5)
   1.0522e-06 prot_Q5TCS8 [extracellular] + pmet_HMR_7883_REV [mitochondria] → ADP [mitochondria] + UTP [mitochondria]
   Genes: AK9

424. (reversible) (No6) (HMR_7883_REVNo6)
   1.0522e-06 prot_O75414 [extracellular] + pmet_HMR_7883_REV [mitochondria] → ADP [mitochondria] + UTP [mitochondria]
   Genes: NME6

425. (reversible) (No7) (HMR_7883_REVNo7)
   1.0522e-06 prot_P15531 [extracellular] + pmet_HMR_7883_REV [mitochondria] → ADP [mitochondria] + UTP [mitochondria]
   Genes: NME1

426. (reversible) (No8) (HMR_7883_REVNo8)
   1.0522e-06 prot_P22392 [extracellular] + pmet_HMR_7883_REV [mitochondria] → ADP [mitochondria] + UTP [mitochondria]
   Genes: NME2

427. (reversible) (arm) (arm_HMR_7884_REV)
   ATP + UDP → pmet_HMR_7884_REV  (nucleus)
   Genes: NME1-NME2 or NME1 or NME2

428. (reversible) (No1) (HMR_7884_REVNo1)
   1.0522e-06 prot_P15531 [extracellular] + pmet_HMR_7884_REV [nucleus] → ADP [nucleus] + UTP [nucleus]
   Genes: NME1

429. (reversible) (No2) (HMR_7884_REVNo2)
   1.0522e-06 prot_P22392 [extracellular] + pmet_HMR_7884_REV [nucleus] → ADP [nucleus] + UTP [nucleus]
   Genes: NME2

430. (reversible) (No1) (HMR_8458_REVNo1)
   ATP [nucleus] + CMP [nucleus] + 2.1368e-06 prot_P30085 [extracellular] → ADP [nucleus] + CDP [nucleus]
   Genes: CMPK1

431. (reversible) (No1) (HMR_8464_REVNo1)
   CMP [nucleus] + GTP [nucleus] + 2.1368e-06 prot_P30085 [extracellular] → CDP [nucleus] + GDP [nucleus]
   Genes: CMPK1

432. HMR_4344, EC 1.3.1.1
   5,6-Dihydrouracil + NAD+ → H+ + NADH + uracil  (cytosol)

433. (reversible) (HMR_4344_REV), EC 1.3.1.1
   H+ + NADH + uracil → 5,6-Dihydrouracil + NAD+  (cytosol)

434. (arm) (arm_HMR_4680)
   2-deoxy-D-ribose-1-phosphate + uracil → pmet_HMR_4680  (cytosol)
   Genes: UPP2 or UPP1

435. (No1) (HMR_4680No1)
   6.5591e-05 prot_O95045 [extracellular] + pmet_HMR_4680 [cytosol] → deoxyuridine [cytosol] + Pi [cytosol]
   Genes: UPP2

436. (No1) (HMR_4641No1)
   ATP [cytosol] + deoxyuridine [cytosol] + 5.2411e-05 prot_P04183 [extracellular] → ADP [cytosol] + dUMP [cytosol] + H+ [cytosol]
   Genes: TK1

437. (reversible) (arm) (arm_HMR_4680_REV)
   deoxyuridine + Pi → pmet_HMR_4680_REV  (cytosol)
   Genes: UPP2 or UPP1

438. (reversible) (No1) (HMR_4680_REVNo1)
   6.5591e-05 prot_O95045 [extracellular] + pmet_HMR_4680_REV [cytosol] → 2-deoxy-D-ribose-1-phosphate [cytosol] + uracil [cytosol]
   Genes: UPP2

439. (reversible) (No2) (HMR_4680_REVNo2)
   6.5591e-05 prot_Q16831 [extracellular] + pmet_HMR_4680_REV [cytosol] → 2-deoxy-D-ribose-1-phosphate [cytosol] + uracil [cytosol]
   Genes: UPP1

440. (No2) (HMR_4680No2)
   6.5591e-05 prot_Q16831 [extracellular] + pmet_HMR_4680 [cytosol] → deoxyuridine [cytosol] + Pi [cytosol]
   Genes: UPP1

441. (No1) (HMR_4640No1)
   ATP [mitochondria] + dUMP [mitochondria] + 5.787e-05 prot_P23919 [extracellular] → ADP [mitochondria] + dUDP [mitochondria]
   Genes: DTYMK

442. (No1) (HMR_6625No1)
   ATP [mitochondria] + deoxyuridine [mitochondria] + 5.2411e-05 prot_O00142 [extracellular] → ADP [mitochondria] + dUMP [mitochondria] + H+ [mitochondria]
   Genes: TK2

443. (arm) (arm_HMR_6626)
   dUMP + H2O → pmet_HMR_6626  (mitochondria)
   Genes: NT5C or NT5M

444. (No1) (HMR_6626No1)
   2.8607e-07 prot_Q8TCD5 [extracellular] + pmet_HMR_6626 [mitochondria] → deoxyuridine [mitochondria] + Pi [mitochondria]
   Genes: NT5C

445. (No2) (HMR_6626No2)
   2.8607e-07 prot_Q9NPB1 [extracellular] + pmet_HMR_6626 [mitochondria] → deoxyuridine [mitochondria] + Pi [mitochondria]
   Genes: NT5M

446. (arm) (arm_HMR_7878)
   ADP + dITP → pmet_HMR_7878  (cytosol)
   Genes: NME1-NME2 or NME3 or NME4 or NME5 or NME7 or NME6 or NME1 or NME2

447. (No1) (HMR_7878No1)
   1.9841e-07 prot_Q13232 [extracellular] + pmet_HMR_7878 [cytosol] → ATP [cytosol] + dIDP [cytosol]
   Genes: NME3

448. (reversible) (arm) (arm_HMR_7878_REV)
   ATP + dIDP → pmet_HMR_7878_REV  (cytosol)
   Genes: NME1-NME2 or NME3 or NME4 or NME5 or NME7 or NME6 or NME1 or NME2

449. (reversible) (No1) (HMR_7878_REVNo1)
   1.0522e-06 prot_Q13232 [extracellular] + pmet_HMR_7878_REV [cytosol] → ADP [cytosol] + dITP [cytosol]
   Genes: NME3

450. (No1) (HMR_7879No1)
   dITP [cytosol] + H2O [cytosol] + 4.2735e-07 prot_Q9BY32 [extracellular] → dIMP [cytosol] + H+ [cytosol] + PPi [cytosol]
   Genes: ITPA

451. (No1) (HMR_7880No1)
   dIMP [cytosol] + H2O [cytosol] + 2.8607e-07 prot_Q8TCD5 [extracellular] → deoxyinosine [cytosol] + Pi [cytosol]
   Genes: NT5C

452. (reversible) (No2) (HMR_7878_REVNo2)
   1.0522e-06 prot_O00746 [extracellular] + pmet_HMR_7878_REV [cytosol] → ADP [cytosol] + dITP [cytosol]
   Genes: NME4

453. (reversible) (No3) (HMR_7878_REVNo3)
   1.0522e-06 prot_P56597 [extracellular] + pmet_HMR_7878_REV [cytosol] → ADP [cytosol] + dITP [cytosol]
   Genes: NME5

454. (reversible) (No4) (HMR_7878_REVNo4)
   1.0522e-06 prot_Q9Y5B8 [extracellular] + pmet_HMR_7878_REV [cytosol] → ADP [cytosol] + dITP [cytosol]
   Genes: NME7

455. (reversible) (No5) (HMR_7878_REVNo5)
   1.0522e-06 prot_O75414 [extracellular] + pmet_HMR_7878_REV [cytosol] → ADP [cytosol] + dITP [cytosol]
   Genes: NME6

456. (reversible) (No6) (HMR_7878_REVNo6)
   1.0522e-06 prot_P15531 [extracellular] + pmet_HMR_7878_REV [cytosol] → ADP [cytosol] + dITP [cytosol]
   Genes: NME1

457. (reversible) (No7) (HMR_7878_REVNo7)
   1.0522e-06 prot_P22392 [extracellular] + pmet_HMR_7878_REV [cytosol] → ADP [cytosol] + dITP [cytosol]
   Genes: NME2

458. (No2) (HMR_7878No2)
   1.9841e-07 prot_O00746 [extracellular] + pmet_HMR_7878 [cytosol] → ATP [cytosol] + dIDP [cytosol]
   Genes: NME4

459. (No3) (HMR_7878No3)
   1.9841e-07 prot_P56597 [extracellular] + pmet_HMR_7878 [cytosol] → ATP [cytosol] + dIDP [cytosol]
   Genes: NME5

460. (No4) (HMR_7878No4)
   1.9841e-07 prot_Q9Y5B8 [extracellular] + pmet_HMR_7878 [cytosol] → ATP [cytosol] + dIDP [cytosol]
   Genes: NME7

461. (No5) (HMR_7878No5)
   1.9841e-07 prot_O75414 [extracellular] + pmet_HMR_7878 [cytosol] → ATP [cytosol] + dIDP [cytosol]
   Genes: NME6

462. (No6) (HMR_7878No6)
   1.9841e-07 prot_P15531 [extracellular] + pmet_HMR_7878 [cytosol] → ATP [cytosol] + dIDP [cytosol]
   Genes: NME1

463. (No7) (HMR_7878No7)
   1.9841e-07 prot_P22392 [extracellular] + pmet_HMR_7878 [cytosol] → ATP [cytosol] + dIDP [cytosol]
   Genes: NME2

464. (arm) (arm_HMR_7881)
   ADP + dITP → pmet_HMR_7881  (nucleus)
   Genes: NME1-NME2 or NME1 or NME2

465. (No1) (HMR_7881No1)
   1.9841e-07 prot_P15531 [extracellular] + pmet_HMR_7881 [nucleus] → ATP [nucleus] + dIDP [nucleus]
   Genes: NME1

466. (reversible) (arm) (arm_HMR_7881_REV)
   ATP + dIDP → pmet_HMR_7881_REV  (nucleus)
   Genes: NME1-NME2 or NME1 or NME2

467. (reversible) (No1) (HMR_7881_REVNo1)
   1.0522e-06 prot_P15531 [extracellular] + pmet_HMR_7881_REV [nucleus] → ADP [nucleus] + dITP [nucleus]
   Genes: NME1

468. (reversible) (No2) (HMR_7881_REVNo2)
   1.0522e-06 prot_P22392 [extracellular] + pmet_HMR_7881_REV [nucleus] → ADP [nucleus] + dITP [nucleus]
   Genes: NME2

469. (No2) (HMR_7881No2)
   1.9841e-07 prot_P22392 [extracellular] + pmet_HMR_7881 [nucleus] → ATP [nucleus] + dIDP [nucleus]
   Genes: NME2

470. (arm) (arm_HMR_7886)
   ADP + dTTP → pmet_HMR_7886  (mitochondria)
   Genes: NME1-NME2 or NME3 or NME4 or NME5 or NME7 or AK9 or NME6 or NME1 or NME2

471. (No1) (HMR_7886No1)
   1.9841e-07 prot_Q13232 [extracellular] + pmet_HMR_7886 [mitochondria] → ATP [mitochondria] + dTDP [mitochondria]
   Genes: NME3

472. (reversible) (arm) (arm_HMR_7886_REV)
   ATP + dTDP → pmet_HMR_7886_REV  (mitochondria)
   Genes: NME1-NME2 or NME3 or NME4 or NME5 or NME7 or AK9 or NME6 or NME1 or NME2

473. (reversible) (No1) (HMR_7886_REVNo1)
   2.0886e-05 prot_Q13232 [extracellular] + pmet_HMR_7886_REV [mitochondria] → ADP [mitochondria] + dTTP [mitochondria]
   Genes: NME3

474. (reversible) (No2) (HMR_7886_REVNo2)
   2.0886e-05 prot_O00746 [extracellular] + pmet_HMR_7886_REV [mitochondria] → ADP [mitochondria] + dTTP [mitochondria]
   Genes: NME4

475. (reversible) (No3) (HMR_7886_REVNo3)
   2.0886e-05 prot_P56597 [extracellular] + pmet_HMR_7886_REV [mitochondria] → ADP [mitochondria] + dTTP [mitochondria]
   Genes: NME5

476. (reversible) (No4) (HMR_7886_REVNo4)
   2.0886e-05 prot_Q9Y5B8 [extracellular] + pmet_HMR_7886_REV [mitochondria] → ADP [mitochondria] + dTTP [mitochondria]
   Genes: NME7

477. (reversible) (No5) (HMR_7886_REVNo5)
   2.0886e-05 prot_Q5TCS8 [extracellular] + pmet_HMR_7886_REV [mitochondria] → ADP [mitochondria] + dTTP [mitochondria]
   Genes: AK9

478. (reversible) (No6) (HMR_7886_REVNo6)
   2.0886e-05 prot_O75414 [extracellular] + pmet_HMR_7886_REV [mitochondria] → ADP [mitochondria] + dTTP [mitochondria]
   Genes: NME6

479. (reversible) (No7) (HMR_7886_REVNo7)
   2.0886e-05 prot_P15531 [extracellular] + pmet_HMR_7886_REV [mitochondria] → ADP [mitochondria] + dTTP [mitochondria]
   Genes: NME1

480. (reversible) (No8) (HMR_7886_REVNo8)
   2.0886e-05 prot_P22392 [extracellular] + pmet_HMR_7886_REV [mitochondria] → ADP [mitochondria] + dTTP [mitochondria]
   Genes: NME2

481. (No2) (HMR_7886No2)
   1.9841e-07 prot_O00746 [extracellular] + pmet_HMR_7886 [mitochondria] → ATP [mitochondria] + dTDP [mitochondria]
   Genes: NME4

482. (No3) (HMR_7886No3)
   5.5556e-07 prot_P56597 [extracellular] + pmet_HMR_7886 [mitochondria] → ATP [mitochondria] + dTDP [mitochondria]
   Genes: NME5

483. (No4) (HMR_7886No4)
   1.9841e-07 prot_Q9Y5B8 [extracellular] + pmet_HMR_7886 [mitochondria] → ATP [mitochondria] + dTDP [mitochondria]
   Genes: NME7

484. (No5) (HMR_7886No5)
   5.5556e-07 prot_Q5TCS8 [extracellular] + pmet_HMR_7886 [mitochondria] → ATP [mitochondria] + dTDP [mitochondria]
   Genes: AK9

485. (No6) (HMR_7886No6)
   1.9841e-07 prot_O75414 [extracellular] + pmet_HMR_7886 [mitochondria] → ATP [mitochondria] + dTDP [mitochondria]
   Genes: NME6

486. (No7) (HMR_7886No7)
   1.9841e-07 prot_P15531 [extracellular] + pmet_HMR_7886 [mitochondria] → ATP [mitochondria] + dTDP [mitochondria]
   Genes: NME1

487. (No8) (HMR_7886No8)
   1.9841e-07 prot_P22392 [extracellular] + pmet_HMR_7886 [mitochondria] → ATP [mitochondria] + dTDP [mitochondria]
   Genes: NME2

488. (arm) (arm_HMR_7887)
   ADP + dTTP → pmet_HMR_7887  (nucleus)
   Genes: NME1-NME2 or NME1 or NME2

489. (No1) (HMR_7887No1)
   1.9841e-07 prot_P15531 [extracellular] + pmet_HMR_7887 [nucleus] → ATP [nucleus] + dTDP [nucleus]
   Genes: NME1

490. (reversible) (arm) (arm_HMR_7887_REV)
   ATP + dTDP → pmet_HMR_7887_REV  (nucleus)
   Genes: NME1-NME2 or NME1 or NME2

491. (reversible) (No1) (HMR_7887_REVNo1)
   2.0886e-05 prot_P15531 [extracellular] + pmet_HMR_7887_REV [nucleus] → ADP [nucleus] + dTTP [nucleus]
   Genes: NME1

492. (reversible) (No2) (HMR_7887_REVNo2)
   2.0886e-05 prot_P22392 [extracellular] + pmet_HMR_7887_REV [nucleus] → ADP [nucleus] + dTTP [nucleus]
   Genes: NME2

493. (No2) (HMR_7887No2)
   1.9841e-07 prot_P22392 [extracellular] + pmet_HMR_7887 [nucleus] → ATP [nucleus] + dTDP [nucleus]
   Genes: NME2

494. (arm) (arm_HMR_7889)
   ADP + dUTP → pmet_HMR_7889  (nucleus)
   Genes: NME1-NME2 or NME1 or NME2

495. (No1) (HMR_7889No1)
   1.9841e-07 prot_P15531 [extracellular] + pmet_HMR_7889 [nucleus] → ATP [nucleus] + dUDP [nucleus]
   Genes: NME1

496. (reversible) (arm) (arm_HMR_7889_REV)
   ATP + dUDP → pmet_HMR_7889_REV  (nucleus)
   Genes: NME1-NME2 or NME1 or NME2

497. (reversible) (No1) (HMR_7889_REVNo1)
   1.0522e-06 prot_P15531 [extracellular] + pmet_HMR_7889_REV [nucleus] → ADP [nucleus] + dUTP [nucleus]
   Genes: NME1

498. (No1) (HMR_8483No1)
   dUTP [nucleus] + H2O [nucleus] + 3.0292e-05 prot_P33316 [extracellular] → dUMP [nucleus] + H+ [nucleus] + PPi [nucleus]
   Genes: DUT

499. (reversible) (No2) (HMR_7889_REVNo2)
   1.0522e-06 prot_P22392 [extracellular] + pmet_HMR_7889_REV [nucleus] → ADP [nucleus] + dUTP [nucleus]
   Genes: NME2

500. (No2) (HMR_7889No2)
   1.9841e-07 prot_P22392 [extracellular] + pmet_HMR_7889 [nucleus] → ATP [nucleus] + dUDP [nucleus]
   Genes: NME2

501. (arm) (arm_HMR_7890)
   ADP + dCTP → pmet_HMR_7890  (mitochondria)
   Genes: NME1-NME2 or NME3 or NME4 or NME5 or NME7 or AK9 or NME6 or NME1 or NME2

502. (No1) (HMR_7890No1)
   1.9841e-07 prot_Q13232 [extracellular] + pmet_HMR_7890 [mitochondria] → ATP [mitochondria] + dCDP [mitochondria]
   Genes: NME3

503. (reversible) (arm) (arm_HMR_7890_REV)
   ATP + dCDP → pmet_HMR_7890_REV  (mitochondria)
   Genes: NME1-NME2 or NME3 or NME4 or NME5 or NME7 or AK9 or NME6 or NME1 or NME2

504. (reversible) (No1) (HMR_7890_REVNo1)
   1.0522e-06 prot_Q13232 [extracellular] + pmet_HMR_7890_REV [mitochondria] → ADP [mitochondria] + dCTP [mitochondria]
   Genes: NME3

505. (reversible) (No2) (HMR_7890_REVNo2)
   1.0522e-06 prot_O00746 [extracellular] + pmet_HMR_7890_REV [mitochondria] → ADP [mitochondria] + dCTP [mitochondria]
   Genes: NME4

506. (reversible) (No3) (HMR_7890_REVNo3)
   1.0522e-06 prot_P56597 [extracellular] + pmet_HMR_7890_REV [mitochondria] → ADP [mitochondria] + dCTP [mitochondria]
   Genes: NME5

507. (reversible) (No4) (HMR_7890_REVNo4)
   1.0522e-06 prot_Q9Y5B8 [extracellular] + pmet_HMR_7890_REV [mitochondria] → ADP [mitochondria] + dCTP [mitochondria]
   Genes: NME7

508. (reversible) (No5) (HMR_7890_REVNo5)
   1.0522e-06 prot_Q5TCS8 [extracellular] + pmet_HMR_7890_REV [mitochondria] → ADP [mitochondria] + dCTP [mitochondria]
   Genes: AK9

509. (reversible) (No6) (HMR_7890_REVNo6)
   1.0522e-06 prot_O75414 [extracellular] + pmet_HMR_7890_REV [mitochondria] → ADP [mitochondria] + dCTP [mitochondria]
   Genes: NME6

510. (reversible) (No7) (HMR_7890_REVNo7)
   1.0522e-06 prot_P15531 [extracellular] + pmet_HMR_7890_REV [mitochondria] → ADP [mitochondria] + dCTP [mitochondria]
   Genes: NME1

511. (reversible) (No8) (HMR_7890_REVNo8)
   1.0522e-06 prot_P22392 [extracellular] + pmet_HMR_7890_REV [mitochondria] → ADP [mitochondria] + dCTP [mitochondria]
   Genes: NME2

512. (No2) (HMR_7890No2)
   1.9841e-07 prot_O00746 [extracellular] + pmet_HMR_7890 [mitochondria] → ATP [mitochondria] + dCDP [mitochondria]
   Genes: NME4

513. (No3) (HMR_7890No3)
   5.5556e-07 prot_P56597 [extracellular] + pmet_HMR_7890 [mitochondria] → ATP [mitochondria] + dCDP [mitochondria]
   Genes: NME5

514. (No4) (HMR_7890No4)
   1.9841e-07 prot_Q9Y5B8 [extracellular] + pmet_HMR_7890 [mitochondria] → ATP [mitochondria] + dCDP [mitochondria]
   Genes: NME7

515. (No5) (HMR_7890No5)
   5.5556e-07 prot_Q5TCS8 [extracellular] + pmet_HMR_7890 [mitochondria] → ATP [mitochondria] + dCDP [mitochondria]
   Genes: AK9

516. (No6) (HMR_7890No6)
   1.9841e-07 prot_O75414 [extracellular] + pmet_HMR_7890 [mitochondria] → ATP [mitochondria] + dCDP [mitochondria]
   Genes: NME6

517. (No7) (HMR_7890No7)
   1.9841e-07 prot_P15531 [extracellular] + pmet_HMR_7890 [mitochondria] → ATP [mitochondria] + dCDP [mitochondria]
   Genes: NME1

518. (No8) (HMR_7890No8)
   1.9841e-07 prot_P22392 [extracellular] + pmet_HMR_7890 [mitochondria] → ATP [mitochondria] + dCDP [mitochondria]
   Genes: NME2

519. (arm) (arm_HMR_7893)
   ADP + ITP → pmet_HMR_7893  (nucleus)
   Genes: NME1-NME2 or NME1 or NME2

520. (No1) (HMR_7893No1)
   1.9841e-07 prot_P15531 [extracellular] + pmet_HMR_7893 [nucleus] → ATP [nucleus] + IDP [nucleus]
   Genes: NME1

521. (reversible) (arm) (arm_HMR_7893_REV)
   ATP + IDP → pmet_HMR_7893_REV  (nucleus)
   Genes: NME1-NME2 or NME1 or NME2

522. (reversible) (No1) (HMR_7893_REVNo1)
   1.0522e-06 prot_P15531 [extracellular] + pmet_HMR_7893_REV [nucleus] → ADP [nucleus] + ITP [nucleus]
   Genes: NME1

523. (reversible) (No2) (HMR_7893_REVNo2)
   1.0522e-06 prot_P22392 [extracellular] + pmet_HMR_7893_REV [nucleus] → ADP [nucleus] + ITP [nucleus]
   Genes: NME2

524. (No2) (HMR_7893No2)
   1.9841e-07 prot_P22392 [extracellular] + pmet_HMR_7893 [nucleus] → ATP [nucleus] + IDP [nucleus]
   Genes: NME2

525. (arm) (arm_HMR_7894)
   ADP + dITP → pmet_HMR_7894  (mitochondria)
   Genes: NME1-NME2 or NME3 or NME4 or NME5 or NME7 or AK9 or NME6 or NME1 or NME2

526. (No1) (HMR_7894No1)
   1.9841e-07 prot_Q13232 [extracellular] + pmet_HMR_7894 [mitochondria] → ATP [mitochondria] + dIDP [mitochondria]
   Genes: NME3

527. (reversible) (arm) (arm_HMR_7894_REV)
   ATP + dIDP → pmet_HMR_7894_REV  (mitochondria)
   Genes: NME1-NME2 or NME3 or NME4 or NME5 or NME7 or AK9 or NME6 or NME1 or NME2

528. (reversible) (No1) (HMR_7894_REVNo1)
   1.0522e-06 prot_Q13232 [extracellular] + pmet_HMR_7894_REV [mitochondria] → ADP [mitochondria] + dITP [mitochondria]
   Genes: NME3

529. (reversible) (No2) (HMR_7894_REVNo2)
   1.0522e-06 prot_O00746 [extracellular] + pmet_HMR_7894_REV [mitochondria] → ADP [mitochondria] + dITP [mitochondria]
   Genes: NME4

530. (reversible) (No3) (HMR_7894_REVNo3)
   1.0522e-06 prot_P56597 [extracellular] + pmet_HMR_7894_REV [mitochondria] → ADP [mitochondria] + dITP [mitochondria]
   Genes: NME5

531. (reversible) (No4) (HMR_7894_REVNo4)
   1.0522e-06 prot_Q9Y5B8 [extracellular] + pmet_HMR_7894_REV [mitochondria] → ADP [mitochondria] + dITP [mitochondria]
   Genes: NME7

532. (reversible) (No5) (HMR_7894_REVNo5)
   1.0522e-06 prot_Q5TCS8 [extracellular] + pmet_HMR_7894_REV [mitochondria] → ADP [mitochondria] + dITP [mitochondria]
   Genes: AK9

533. (reversible) (No6) (HMR_7894_REVNo6)
   1.0522e-06 prot_O75414 [extracellular] + pmet_HMR_7894_REV [mitochondria] → ADP [mitochondria] + dITP [mitochondria]
   Genes: NME6

534. (reversible) (No7) (HMR_7894_REVNo7)
   1.0522e-06 prot_P15531 [extracellular] + pmet_HMR_7894_REV [mitochondria] → ADP [mitochondria] + dITP [mitochondria]
   Genes: NME1

535. (reversible) (No8) (HMR_7894_REVNo8)
   1.0522e-06 prot_P22392 [extracellular] + pmet_HMR_7894_REV [mitochondria] → ADP [mitochondria] + dITP [mitochondria]
   Genes: NME2

536. (No2) (HMR_7894No2)
   1.9841e-07 prot_O00746 [extracellular] + pmet_HMR_7894 [mitochondria] → ATP [mitochondria] + dIDP [mitochondria]
   Genes: NME4

537. (No3) (HMR_7894No3)
   5.5556e-07 prot_P56597 [extracellular] + pmet_HMR_7894 [mitochondria] → ATP [mitochondria] + dIDP [mitochondria]
   Genes: NME5

538. (No4) (HMR_7894No4)
   1.9841e-07 prot_Q9Y5B8 [extracellular] + pmet_HMR_7894 [mitochondria] → ATP [mitochondria] + dIDP [mitochondria]
   Genes: NME7

539. (No5) (HMR_7894No5)
   5.5556e-07 prot_Q5TCS8 [extracellular] + pmet_HMR_7894 [mitochondria] → ATP [mitochondria] + dIDP [mitochondria]
   Genes: AK9

540. (No6) (HMR_7894No6)
   1.9841e-07 prot_O75414 [extracellular] + pmet_HMR_7894 [mitochondria] → ATP [mitochondria] + dIDP [mitochondria]
   Genes: NME6

541. (No7) (HMR_7894No7)
   1.9841e-07 prot_P15531 [extracellular] + pmet_HMR_7894 [mitochondria] → ATP [mitochondria] + dIDP [mitochondria]
   Genes: NME1

542. (No8) (HMR_7894No8)
   1.9841e-07 prot_P22392 [extracellular] + pmet_HMR_7894 [mitochondria] → ATP [mitochondria] + dIDP [mitochondria]
   Genes: NME2

543. (arm) (arm_HMR_7895)
   ADP + ITP → pmet_HMR_7895  (mitochondria)
   Genes: NME1-NME2 or NME3 or NME4 or NME5 or NME7 or AK9 or NME6 or NME1 or NME2

544. (No1) (HMR_7895No1)
   1.9841e-07 prot_Q13232 [extracellular] + pmet_HMR_7895 [mitochondria] → ATP [mitochondria] + IDP [mitochondria]
   Genes: NME3

545. (reversible) (arm) (arm_HMR_7895_REV)
   ATP + IDP → pmet_HMR_7895_REV  (mitochondria)
   Genes: NME1-NME2 or NME3 or NME4 or NME5 or NME7 or AK9 or NME6 or NME1 or NME2

546. (reversible) (No1) (HMR_7895_REVNo1)
   1.0522e-06 prot_Q13232 [extracellular] + pmet_HMR_7895_REV [mitochondria] → ADP [mitochondria] + ITP [mitochondria]
   Genes: NME3

547. (reversible) (No2) (HMR_7895_REVNo2)
   1.0522e-06 prot_O00746 [extracellular] + pmet_HMR_7895_REV [mitochondria] → ADP [mitochondria] + ITP [mitochondria]
   Genes: NME4

548. (reversible) (No3) (HMR_7895_REVNo3)
   1.0522e-06 prot_P56597 [extracellular] + pmet_HMR_7895_REV [mitochondria] → ADP [mitochondria] + ITP [mitochondria]
   Genes: NME5

549. (reversible) (No4) (HMR_7895_REVNo4)
   1.0522e-06 prot_Q9Y5B8 [extracellular] + pmet_HMR_7895_REV [mitochondria] → ADP [mitochondria] + ITP [mitochondria]
   Genes: NME7

550. (reversible) (No5) (HMR_7895_REVNo5)
   1.0522e-06 prot_Q5TCS8 [extracellular] + pmet_HMR_7895_REV [mitochondria] → ADP [mitochondria] + ITP [mitochondria]
   Genes: AK9

551. (reversible) (No6) (HMR_7895_REVNo6)
   1.0522e-06 prot_O75414 [extracellular] + pmet_HMR_7895_REV [mitochondria] → ADP [mitochondria] + ITP [mitochondria]
   Genes: NME6

552. (reversible) (No7) (HMR_7895_REVNo7)
   1.0522e-06 prot_P15531 [extracellular] + pmet_HMR_7895_REV [mitochondria] → ADP [mitochondria] + ITP [mitochondria]
   Genes: NME1

553. (reversible) (No8) (HMR_7895_REVNo8)
   1.0522e-06 prot_P22392 [extracellular] + pmet_HMR_7895_REV [mitochondria] → ADP [mitochondria] + ITP [mitochondria]
   Genes: NME2

554. (No2) (HMR_7895No2)
   1.9841e-07 prot_O00746 [extracellular] + pmet_HMR_7895 [mitochondria] → ATP [mitochondria] + IDP [mitochondria]
   Genes: NME4

555. (No3) (HMR_7895No3)
   5.5556e-07 prot_P56597 [extracellular] + pmet_HMR_7895 [mitochondria] → ATP [mitochondria] + IDP [mitochondria]
   Genes: NME5

556. (No4) (HMR_7895No4)
   1.9841e-07 prot_Q9Y5B8 [extracellular] + pmet_HMR_7895 [mitochondria] → ATP [mitochondria] + IDP [mitochondria]
   Genes: NME7

557. (No5) (HMR_7895No5)
   5.5556e-07 prot_Q5TCS8 [extracellular] + pmet_HMR_7895 [mitochondria] → ATP [mitochondria] + IDP [mitochondria]
   Genes: AK9

558. (No6) (HMR_7895No6)
   1.9841e-07 prot_O75414 [extracellular] + pmet_HMR_7895 [mitochondria] → ATP [mitochondria] + IDP [mitochondria]
   Genes: NME6

559. (No7) (HMR_7895No7)
   1.9841e-07 prot_P15531 [extracellular] + pmet_HMR_7895 [mitochondria] → ATP [mitochondria] + IDP [mitochondria]
   Genes: NME1

560. (No8) (HMR_7895No8)
   1.9841e-07 prot_P22392 [extracellular] + pmet_HMR_7895 [mitochondria] → ATP [mitochondria] + IDP [mitochondria]
   Genes: NME2

561. (No1) (HMR_8477No1)
   ADP [mitochondria] + dCMP [mitochondria] + H+ [mitochondria] + 8.5208e-05 prot_P27707 [extracellular] → ATP [mitochondria] + deoxycytidine [mitochondria]
   Genes: DCK

562. (reversible) (No1) (HMR_8477_REVNo1)
   ATP [mitochondria] + deoxycytidine [mitochondria] + 0.00069444 prot_P27707 [extracellular] → ADP [mitochondria] + dCMP [mitochondria] + H+ [mitochondria]
   Genes: DCK

563. (No1) (HMR_8486No1)
   adenosine [cytosol] + Pi [cytosol] + 0.0001634 prot_P00491 [extracellular] → adenine [cytosol] + ribose-1-phosphate [cytosol]
   Genes: PNP

564. (reversible) (No1) (HMR_8486_REVNo1)
   adenine [cytosol] + ribose-1-phosphate [cytosol] + 2.5253e-06 prot_P00491 [extracellular] → adenosine [cytosol] + Pi [cytosol]
   Genes: PNP